AGORA2 Escherichia coli KTE76: Aminobenzoate degradation
Organism: Escherichia coli KTE76
4 reactions and 7 genes.

1. 4 hydroxybenzoate carboxy lyase phenol forming
   4-hydroxybenzoate + H+ <-> CO2 + Phenol  (cytosol)
   Genes: A1UO_RS02630 or WP_000934925.1

2. 4-Nitrophenyl phosphate phosphohydrolase, EC 3.1.3.1, 3.1.3.2, 3.1.3.41
   4-nitrophenyl phosphate(2-) + H2O -> H+ + phosphate + 4-Hydroxynitrobenzene, p-Nitrophenol  (cytosol)
   Genes: (WP_001445682.1 or A1UO_RS22825) or WP_000114258.1

3. ATP:anthranilate N-adenylyltransferase
   anthranilate + ATP <-> N-Adenylylanthranilate + Diphosphate  (cytosol)
   Genes: A1UO_RS00195

4. Acylamide aminohydrolase, EC 3.5.1.4
   Benzamide + H2O -> benzoate + Ammonium  (cytosol)
   Genes: A1UO_RS23470